noduleModel (diCenzo-Lab/011_2023_Soybean_FBA): bja00770
Organism: an organism or community that the file does not name
13 reactions and 29 genes.
The model file names no subsystems; reactions are grouped by the subsystem or pathway that their identifiers have in BiGG, VMH, KEGG or MetaCyc, so a group may be only a fragment of its pathway.

reaction | equation | compartment | EC | gene rule | PMID
Bacteroid_ASP1DC | Bacteroid_asp__L + Bacteroid_h -> Bacteroid_ala_B + Bacteroid_co2 | cytosol | - | Bacteroid_blr2096 | -
Bacteroid_PANTS | Bacteroid_ala_B + Bacteroid_atp + Bacteroid_pant__R -> Bacteroid_amp + Bacteroid_h + Bacteroid_pnto__R + Bacteroid_ppi | cytosol | - | Bacteroid_blr2102 or Bacteroid_blr5162 | -
Bacteroid_DPR | Bacteroid_2dhp + Bacteroid_h + Bacteroid_nadph <-> Bacteroid_nadp + Bacteroid_pant__R | cytosol | - | Bacteroid_bll0134 or Bacteroid_bll3147 or Bacteroid_bll4604 or Bacteroid_bll6396 or Bacteroid_blr0117 or Bacteroid_blr0589 | -
Bacteroid_KARA1 | Bacteroid_alac + Bacteroid_h + Bacteroid_nadph <-> Bacteroid_23dhmb + Bacteroid_nadp | cytosol | - | Bacteroid_bll6497 | -
Bacteroid_DHAD1 | Bacteroid_23dhmb -> Bacteroid_3mob + Bacteroid_h2o | cytosol | - | Bacteroid_bll0378 or Bacteroid_bll3915 or Bacteroid_bll4536 or Bacteroid_bll4763 or Bacteroid_bll6092 or Bacteroid_blr2826 | -
Bacteroid_MOHMT | Bacteroid_3mob + Bacteroid_h2o + Bacteroid_mlthf -> Bacteroid_2dhp + Bacteroid_thf | cytosol | - | Bacteroid_blr1626 or Bacteroid_blr2101 or Bacteroid_blr4048 | -
Bacteroid_PPATD | Bacteroid_h + 2 Bacteroid_pyr -> Bacteroid_alac + Bacteroid_co2 | cytosol | - | Bacteroid_bll6501 and Bacteroid_bll6503 and Bacteroid_bll6813 and (Bacteroid_bll2965 or Bacteroid_bll7231 or Bacteroid_blr4023) | -
Bacteroid_PPCDC | Bacteroid_4ppcys + Bacteroid_h -> Bacteroid_co2 + Bacteroid_pan4p | cytosol | - | Bacteroid_bll0759 | -
Bacteroid_PTPAT | Bacteroid_atp + Bacteroid_h + Bacteroid_pan4p -> Bacteroid_dpcoa + Bacteroid_ppi | cytosol | - | Bacteroid_bll4693 | -
Bacteroid_DPCOAK | Bacteroid_atp + Bacteroid_dpcoa -> Bacteroid_adp + Bacteroid_coa + Bacteroid_h | cytosol | - | Bacteroid_blr0639 | -
Bacteroid_PNTK | Bacteroid_atp + Bacteroid_pnto__R -> Bacteroid_4ppan + Bacteroid_adp + Bacteroid_h | cytosol | - | Bacteroid_blr0656 | -
Bacteroid_PPNCL2 | Bacteroid_4ppan + Bacteroid_ctp + Bacteroid_cys__L -> Bacteroid_4ppcys + Bacteroid_cmp + Bacteroid_h + Bacteroid_ppi | cytosol | - | Bacteroid_bll0759 | -
Bacteroid_PPNCL3 | Bacteroid_4ppan + Bacteroid_atp + Bacteroid_cys__L -> Bacteroid_4ppcys + Bacteroid_amp + Bacteroid_h + Bacteroid_ppi | cytosol | - | Bacteroid_bll0759 | -